D-Glutamine and D-glutamate metabolism in Methylobacillus flagellatus (strain KT / ATCC 51484 / DSM 6875)
Subsystem of Path2Models BMID000000141956, a genome-scale metabolic model of Methylobacillus flagellatus (strain KT / ATCC 51484 / DSM 6875). It holds 6 reactions and 19 genes.
The model assigns no subsystems; reactions are grouped by the KEGG pathway of their KEGG reaction, so a group may be only a fragment of its pathway. Arrows are two-way because the pipeline did not curate directions.

reaction | equation | compartment | EC | gene rule | PMID
UDP-N-acetylmuramoyl-L-alanine:D-glutamate ligase(ADP-forming) | H(+) + ADP + phosphate + UDP-N-acetylmuramoyl-L-alanyl-D-glutamate(4-) <=> UDP-N-acetylmuramoyl-L-alaninate(3-) + ATP + D-glutamate | intracellular | 6.3.2.9 | Mfla_2271 or MetaCyc_GHWJ_2328_MONOMER | -
glutamate racemase | L-glutamate <=> D-glutamate | intracellular | 5.1.1.3 | Mfla_0624 or MetaCyc_GHWJ_646_MONOMER | -
UDP-N-acetylmuramate:L-alanine ligase (ADP-forming) | H(+) + UDP-N-acetylmuramoyl-L-alaninate(3-) + ADP + phosphate <=> ATP + L-alanine zwitterion + UDP-N-acetyl-alpha-D-muramate | intracellular | 6.3.2.8 | Mfla_2268 or MetaCyc_GHWJ_2325_MONOMER | -
L-Glutamine amidohydrolase | H2O + L-glutamine zwitterion <=> NH4(+) + L-glutamate | intracellular | 1.4.1.13, 1.4.7.1, 3.5.1.2, 3.5.1.38, 4.3.3.6, 6.3.5.4, 6.3.5.5 | Mfla_0456 or Mfla_1856 or Mfla_2447 or Mfla_2562 or MetaCyc_GHWJ_801_MONOMER or MetaCyc_GHWJ_802_MONOMER or MetaCyc_GHWJ_475_MONOMER or MetaCyc_GHWJ_476_MONOMER or MetaCyc_GHWJ_477_MONOMER or MetaCyc_GHWJ_2795_MONOMER | -
L-Glutamate:NADP+ oxidoreductase (deaminating) | H2O + NADP(+) + L-glutamate <=> H(+) + NH4(+) + 2-oxoglutarate + NADPH | intracellular | 1.4.1.13, 1.4.1.2, 1.4.1.3, 1.4.1.4 | Mfla_1286 or Mfla_1319 or MetaCyc_GHWJ_475_MONOMER or MetaCyc_GHWJ_476_MONOMER or MetaCyc_GHWJ_477_MONOMER or MetaCyc_GHWJ_1315_MONOMER or MetaCyc_GHWJ_2795_MONOMER | -
L-glutamate:NAD+ oxidoreductase (deaminating) | H2O + NAD(+) + L-glutamate <=> H(+) + NADH(2-) + NH4(+) + 2-oxoglutarate | intracellular | 1.4.1.2, 1.4.1.3, 1.4.1.4 | Mfla_1286 or Mfla_1319 | -